# Cardiolipin Biosynthesis CL(12:0/19:0/i-20:0/a-21:0) (SMP0191442)

Organism: Homo sapiens
Category: Metabolite Pathway / Metabolic

## Description
Cardiolipin (CL) is an important component of the inner mitochondrial membrane where it constitutes about 20% of the total lipid composition. It is essential for the optimal function of numerous enzymes that are involved in mitochondrial energy metabolism (Wikipedia). Cardiolipin biosynthesis occurs mainly in the mitochondria, but there also exists an alternative synthesis route for CDP-diacylglycerol that takes place in the endoplasmic reticulum. This second route may supplement this pathway. All membrane-localized enzymes are coloured dark green in the image. First, dihydroxyacetone phosphate (or glycerone phosphate) from glycolysis is used by the cytosolic enzyme glycerol-3-phosphate dehydrogenase [NAD(+)] to synthesize sn-glycerol 3-phosphate. Second, the mitochondrial outer membrane enzyme glycerol-3-phosphate acyltransferase esterifies an acyl-group to the sn-1 position of sn-glycerol 3-phosphate to form 1-acyl-sn-glycerol 3-phosphate (lysophosphatidic acid or LPA). Third, the enzyme 1-acyl-sn-glycerol-3-phosphate acyltransferase converts LPA into phosphatidic acid (PA or 1,2-diacyl-sn-glycerol 3-phosphate) by esterifying an acyl-group to the sn-2 position of the glycerol backbone. PA is then transferred to the inner mitochondrial membrane to continue cardiolipin synthesis. Fourth, magnesium-dependent phosphatidate cytidylyltransferase catalyzes the conversion of PA into CDP-diacylglycerol. Fifth, CDP-diacylglycerol--glycerol-3-phosphate 3-phosphatidyltransferase synthesizes phosphatidylglycerophosphate (PGP). Sixth, phosphatidylglycerophosphatase and protein-tyrosine phosphatase dephosphorylates PGP to form phosphatidylglycerol (PG). Last, cardiolipin synthase catalyzes the synthesis of cardiolipin by transferring a phosphatidyl group from a second CDP-diacylglycerol to PG. It requires a divalent metal cation cofactor.

## Reactions among these elements
1. Dihydroxyacetone phosphate + NADH => Glycerol 3-phosphate + NAD; enzyme: Glycerol-3-phosphate dehydrogenase [NAD(+)], cytoplasmic (GPD1)
2. Lauroyl-CoA + Glycerol 3-phosphate => Coenzyme A + LysoPA(12:0/0:0); enzyme: Glycerol-3-phosphate acyltransferase (GPAM), glycerol-3-phosphate acyltransferase

## Proteins
Glycerol-3-phosphate dehydrogenase [NAD(+)], cytoplasmic (GPD1, P21695); 1-Acyl-sn-glycerol-3-phosphate acyltransferase epsilon (AGPAT5, Q9NUQ2); Phosphatidate cytidylyltransferase 2 (CDS2, O95674); CDP-diacylglycerol--glycerol-3-phosphate 3-phosphatidyltransferase, mitochondrial (PGS1, Q32NB8); Phosphatidylglycerophosphatase and protein-tyrosine phosphatase 1 (PTPMT1, Q8WUK0); Cardiolipin synthase (CRLS1, Q9UJA2); Glycerol-3-phosphate acyltransferase

## Genes in the diagram
GPAM

## Metabolites
CDP-DG(i-20:0/a-21:0); Coenzyme A; Cytidine monophosphate; Cytidine triphosphate; Dihydroxyacetone phosphate; Glycerol 3-phosphate; Hydrogen Ion; Lauroyl-CoA; LysoPA(12:0/0:0); NAD; NADH; Nonadecanoyl-CoA; PG(16:0/16:0); Phosphate; Pyrophosphate; Water

## References
PMID 16678169, PMID 21173190, PMID 22409430, PMID 16460752, PMID 24549054, PMID 7772607, PMID 14702039, PMID 17974005